Glycerophospholipid metabolism in Escherichia coli 2720900 (part 1 of 2)
Subsystem of AGORA2 Escherichia coli 2720900, a genome-scale metabolic model of Escherichia coli 2720900, version 2.01. It holds 204 reactions and 76 genes.

reaction | equation | compartment | EC | gene rule | PMID
2-Acyl-1-(1-alkenyl)-sn-glycero-3-phosphate hydrolase | 2-Acyl-1-(1-Alkenyl)-Sn-Glycero-3-Phosphate + H2O <-> 1-Alkenyl-2-acylglycerol + 2 H+ + phosphate | cytosol | - | WP_001299673.1 | -
CDPcholine:1-alkenyl-2-acylglycerol cholinephosphotransferase | 1-Alkenyl-2-acylglycerol + CDPcholine <-> Choline plasmalogen + CMP + H+ | cytosol | - | WP_001297350.1 | -
Acetyl-CoA:1-alkyl-sn-glycero-3-phosphate 2-O-acetyltransferase | 1-alkyl-sn-glycerol 3-phosphate(1-) + Acetyl-CoA + H+ <-> 2-Acetyl-1-alkyl-sn-glycero-3-phosphate + CoA | cytosol | - | WP_000989414.1 or EC2720900_RS15000 | -
14-methyl-hexa-decanoyl-ACP[acyl-carrier-protein] transferase | 14-methyl-hexa-decanoyl-ACP + CoA <-> acyl carrier protein + fa12coa,Anteiso-C17:0 CoA Anteisoheptadecanoyl-CoA | cytosol | 2.3.1.180 | WP_001387724.1 or EC2720900_RS18330 | -
2-methylbutanoyl-CoA[acyl-carrier-protein] transferase | 2-methylbutanoyl-CoA(4-) + acyl carrier protein <-> 2-methylbutanoyl-ACP,2-methylbutyryl-ACP + CoA | cytosol | 2.3.1.180 | EC2720900_RS18330 or WP_001387724.1 | -
12-methyl-tetra-decanoyl-ACP[acyl-carrier-protein] transferase | 12-methyl-tetra-decanoyl-ACP + CoA <-> acyl carrier protein + fa4coa,Anteiso-C15:0 CoA Anteisopentadecanoyl-CoA | cytosol | 2.3.1.180 | WP_001387724.1 or EC2720900_RS18330 | -
2-methylpropionyl-CoA[acyl-carrier-protein] transferase | acyl carrier protein + isobutyryl-CoA(4-) <-> 2-methylpropionyl-ACP,isobutyryl-ACP + CoA | cytosol | 2.3.1.180 | EC2720900_RS18330 or WP_001387724.1 | -
14-methyl-pentadecanoyl-ACP[acyl-carrier-protein] transferase | 14-methyl-pentadecanoyl-ACP + CoA <-> acyl carrier protein + fa6coa,Iso-C16:0 CoA Isohexadecanoyl-CoA | cytosol | 2.3.1.180 | EC2720900_RS18330 or WP_001387724.1 | -
15-methyl-hexa-decanoyl-ACP[acyl-carrier-protein] transferase | 15-methyl-hexa-decanoyl-ACP + CoA <-> acyl carrier protein + fa11coa, Iso-C17:0 CoA Isoheptadecanoyl-CoA | cytosol | 2.3.1.180 | WP_001387724.1 or EC2720900_RS18330 | -
13-methyl-tetra-decanoyl-ACP[acyl-carrier-protein] transferase | 13-methyl-tetra-decanoyl-ACP + CoA <-> acyl carrier protein + fa3coa,Iso-C15:0 CoA Isopentadecanoyl-CoA | cytosol | 2.3.1.180 | EC2720900_RS18330 or WP_001387724.1 | -
12-methyl-tridecanoyl-ACP[acyl-carrier-protein] transferase | 12-methyl-tridecanoyl-ACP + CoA <-> acyl carrier protein + fa1coa,Iso-C14:0 CoA Isotetradecanoyl-CoA | cytosol | 2.3.1.180 | WP_001387724.1 or EC2720900_RS18330 | -
3-methylbutanoyl-CoA[acyl-carrier-protein] transferase | acyl carrier protein + Isovaleryl-CoA <-> 3-methylbutanoyl-ACP,isovaleryl-ACP + CoA | cytosol | 2.3.1.180 | EC2720900_RS18330 or WP_001387724.1 | -
hexadecanoyl-ACP[acyl-carrier-protein] transferase | CoA + Palmitoyl-ACP (n-C16:0ACP) <-> acyl carrier protein + Palmitoyl-CoA (n-C16:0CoA) | cytosol | 2.3.1.180 | EC2720900_RS18330 or WP_001387724.1 | -
stearyl-ACP[acyl-carrier-protein] transferase | CoA + Octadecanoyl-ACP (n-C18:0ACP) <-> acyl carrier protein + Stearoyl-CoA (n-C18:0CoA) | cytosol | 2.3.1.180 | WP_001387724.1 or EC2720900_RS18330 | -
tetradecanoyl-ACP[acyl-carrier-protein] transferase | CoA + Myristoyl-ACP (n-C14:0ACP) <-> acyl carrier protein + Tetradecanoyl-CoA (n-C14:0CoA) | cytosol | 2.3.1.180 | EC2720900_RS18330 or WP_001387724.1 | -
myristoyl-1-acylglycerol-3-phosphate O-acyltransferase | 1-tetradecanoyl-sn-glycerol 3-phosphate + Tetradecanoyl-CoA (n-C14:0CoA) -> CoA + 1,2-ditetradecanoyl-sn-glycerol 3-phosphate | cytosol | 2.3.1.51 | WP_000965712.1 or EC2720900_RS08385 | -
CDP-diacylglycerol synthetase (n-C14:0) | CTP + H+ + 1,2-ditetradecanoyl-sn-glycerol 3-phosphate -> CDP-1,2-ditetradecanoylglycerol + Diphosphate | cytosol | 2.7.7.41 | WP_000922446.1 or EC2720900_RS23405 or EC2720900_RS16630 | -
CDP-Diacylglycerol pyrophostatase (n-C14:0) | CDP-1,2-ditetradecanoylglycerol + H2O -> CMP + 2 H+ + 1,2-ditetradecanoyl-sn-glycerol 3-phosphate | cytosol | 3.6.1.26 | EC2720900_RS03685 or WP_000708997.1 | -
Phosphatidylglycerol synthase (n-C14:0) | CDP-1,2-ditetradecanoylglycerol + Glycerol 3-phosphate -> CMP + H+ + Phosphatidylglycerophosphate (ditetradecanoyl, n-C14:0) | cytosol | 2.7.8.5 | EC2720900_RS14175 or WP_001160187.1 or EC2720900_RS16635 | -
phosphatidylglycerol phosphate phosphatase (n-C14:0) | H2O + Phosphatidylglycerophosphate (ditetradecanoyl, n-C14:0) -> Phosphatidylglycerol (ditetradecanoyl, n-C14:0) + phosphate | cytosol | 3.1.3.27 | (EC2720900_RS21820 or WP_000154044.1) or (EC2720900_RS17350 or WP_001256538.1) | -
myristoyl-cardiolipin synthase | 2 Phosphatidylglycerol (ditetradecanoyl, n-C14:0) <-> cardiolipin (tetratetradecanoyl, n-C14:0) + Glycerol | cytosol | 2.7.8.- | EC2720900_RS19830 or EC2720900_RS17690 | -
palmitoyl-cardiolipin synthase | 2 Phosphatidylglycerol (dihexadecanoyl, n-C16:0) <-> cardiolipin (tetrahexadecanoyl, n-C16:0) + Glycerol | cytosol | 2.7.8.- | EC2720900_RS17690 or EC2720900_RS19830 | -
stearoyl-cardiolipin synthase | 2 Phosphatidylglycerol (dioctadecanoyl, n-C18:0) <-> cardiolipin (tetraoctadecanoyl, n-C18:0) + Glycerol | cytosol | 2.7.8.- | EC2720900_RS17690 or EC2720900_RS19830 | -
anteisopentadecanoyl-cardiolipin synthase | 2 Phosphatidylglycerol (12-methyl-tetradecanoyl, anteiso-C15) <-> cardiolipin (12-methyl-tetradecanoyl, anteiso-C15) + Glycerol | cytosol | 2.7.8.- | EC2720900_RS17690 or EC2720900_RS19830 | -
anteisoheptadecanoyl-cardiolipin synthase | 2 Phosphatidylglycerol (14-methyl-hexadecanoyl, anteiso-C17) <-> cardiolipin (14-methyl-hexadecanoyl, anteiso-C17) + Glycerol | cytosol | 2.7.8.- | EC2720900_RS19830 or EC2720900_RS17690 | -
isotetradecanoyl-cardiolipin synthase | 2 Phosphatidylglycerol (12-methyltridecanoyl, iso-C14) <-> cardiolipin (12-methyl-tridecanoyl, iso-C14) + Glycerol | cytosol | 2.7.8.- | EC2720900_RS19830 or EC2720900_RS17690 | -
isopentadecanoyl-cardiolipin synthase | 2 Phosphatidylglycerol (13-methyltetradecanoyl, iso-C15) <-> cardiolipin (13-methyl-tetradecanoyl, iso-C15) + Glycerol | cytosol | 2.7.8.- | EC2720900_RS17690 or EC2720900_RS19830 | -
isohexadecanoyl-cardiolipin synthase | 2 Phosphatidylglycerol (14-methylpentadecanoyl, iso-C16) <-> cardiolipin (14-methyl-pentadecanoyl, iso-C16) + Glycerol | cytosol | 2.7.8.- | EC2720900_RS17690 or EC2720900_RS19830 | -
isoheptadecanoyl-cardiolipin synthase | 2 Phosphatidylglycerol (15-methyl-hexadecanoyl, iso-C17) <-> cardiolipin (15-methyl-hexadecanoyl, iso-C17) + Glycerol | cytosol | 2.7.8.- | EC2720900_RS17690 or EC2720900_RS19830 | -
Glycerol dehydrogenase | Glycerol + NAD+ -> glycerone + H+ + NADH | cytosol | 1.1.1.6 | (EC2720900_RS03540 or EC2720900_RS21030 or WP_000374008.1) or (EC2720900_RS21030 or WP_000374008.1 or EC2720900_RS03540) | -
Glycerol Kinase | ATP + Glycerol -> ADP + Glycerol 3-phosphate + H+ | cytosol | 2.7.1.30 | WP_000136788.1 or EC2720900_RS03645 | -
glycerol-3-phosphate acyltransferase (C12:0) | Dodecanoyl-ACP (n-C12:0ACP) + Glycerol 3-phosphate -> 1-acyl-sn-glycerol 3-phosphate(2-) + acyl carrier protein | cytosol | 2.3.1.15 | (EC2720900_RS03000 or WP_001272796.1) or (EC2720900_RS08215 and EC2720900_RS18340) | -
1-tetradecanoyl-sn-glycerol 3-phosphate O-acyltransferase (n-C12:0) | 1-acyl-sn-glycerol 3-phosphate(2-) + Dodecanoyl-ACP (n-C12:0ACP) -> acyl carrier protein + 1,2-didodecanoyl-sn-glycerol 3-phosphate | cytosol | 2.3.1.51 | EC2720900_RS08385 or WP_000965712.1 | -
CDP-diacylglycerol synthetase (n-C12:0) | CTP + H+ + 1,2-didodecanoyl-sn-glycerol 3-phosphate -> CDP-1,2-didodecanoylglycerol + Diphosphate | cytosol | 2.7.7.41 | WP_000922446.1 or EC2720900_RS16630 or EC2720900_RS23405 | -
CDP-Diacylglycerol pyrophostatase (n-C12:0) | CDP-1,2-didodecanoylglycerol + H2O -> CMP + 2 H+ + 1,2-didodecanoyl-sn-glycerol 3-phosphate | cytosol | 3.6.1.26 | WP_000708997.1 or EC2720900_RS03685 | -
Phosphatidylglycerol synthase (n-C12:0) | CDP-1,2-didodecanoylglycerol + Glycerol 3-phosphate -> CMP + H+ + Phosphatidylglycerophosphate (didodecanoyl, n-C12:0) | cytosol | 2.7.8.5 | EC2720900_RS14175 or WP_001160187.1 or EC2720900_RS16635 | -
phosphatidylglycerol phosphate phosphatase (n-C14:0) | H2O + Phosphatidylglycerophosphate (didodecanoyl, n-C12:0) -> Phosphatidylglycerol (didodecanoyl, n-C12:0) + phosphate | cytosol | 3.1.3.27 | (WP_000154044.1 or EC2720900_RS21820) or (WP_001256538.1 or EC2720900_RS17350) | -
Phosphatidylserine syntase (n-C12:0) | CDP-1,2-didodecanoylglycerol + L-serine -> CMP + H+ + phosphatidylserine (didodecanoyl, n-C12:0) | cytosol | 2.7.8.8 | EC2720900_RS10765 | -
Phosphatidylserine decarboxylase (n-C12:0) | H+ + phosphatidylserine (didodecanoyl, n-C12:0) -> CO2 + phosphatidylethanolamine (didodecanoyl, n-C12:0) | cytosol | 4.1.1.65 | EC2720900_RS02335 | -
Lysophospholipase L1 (2-acylglycerophosphotidate, n-C12:0) | 1-acyl-sn-glycerol 3-phosphate(2-) + H2O -> laurate + Glycerol 3-phosphate + H+ | cytosol | 3.1.1.5 | EC2720900_RS04165 or WP_000487654.1 | -
glycerol-3-phosphate acyltransferase (C14:0) | Glycerol 3-phosphate + Myristoyl-ACP (n-C14:0ACP) -> 1-tetradecanoyl-sn-glycerol 3-phosphate + acyl carrier protein | cytosol | 2.3.1.15 | (EC2720900_RS03000 or WP_001272796.1) or (EC2720900_RS08215 and EC2720900_RS18340) | -
1-tetradecanoyl-sn-glycerol 3-phosphate O-acyltransferase (n-C14:0) | 1-tetradecanoyl-sn-glycerol 3-phosphate + Myristoyl-ACP (n-C14:0ACP) -> acyl carrier protein + 1,2-ditetradecanoyl-sn-glycerol 3-phosphate | cytosol | 2.3.1.51 | EC2720900_RS08385 or WP_000965712.1 | -
Lysophospholipase L1 (2-acylglycerophosphotidate, n-C14:0) | 1-tetradecanoyl-sn-glycerol 3-phosphate + H2O -> Glycerol 3-phosphate + H+ + tetradecanoate (n-C14:0) | cytosol | 3.1.1.5 | WP_000487654.1 or EC2720900_RS04165 | -
glycerol-3-phosphate acyltransferase (C14:1) | Glycerol 3-phosphate + cis-tetradec-7-enoyl-[acyl-carrier protein] (n-C14:1) -> 1-tetradec-7-enoyl-sn-glycerol 3-phosphate + acyl carrier protein | cytosol | 2.3.1.15 | (EC2720900_RS03000 or WP_001272796.1) or (EC2720900_RS18340 and EC2720900_RS08215) | -
1-tetradec-7-enoyl-sn-glycerol 3-phosphate O-acyltransferase (n-C14:1) | 1-tetradec-7-enoyl-sn-glycerol 3-phosphate + cis-tetradec-7-enoyl-[acyl-carrier protein] (n-C14:1) -> acyl carrier protein + 1,2-ditetradec-7-enoyl-sn-glycerol 3-phosphate | cytosol | 2.3.1.51 | WP_000965712.1 or EC2720900_RS08385 | -
CDP-diacylglycerol synthetase (n-C14:1) | CTP + H+ + 1,2-ditetradec-7-enoyl-sn-glycerol 3-phosphate -> CDP-1,2-ditetradec-7-enoylglycerol + Diphosphate | cytosol | 2.7.7.41 | EC2720900_RS23405 or EC2720900_RS16630 or WP_000922446.1 | -
CDP-Diacylglycerol pyrophostatase (n-C14:1) | CDP-1,2-ditetradec-7-enoylglycerol + H2O -> CMP + 2 H+ + 1,2-ditetradec-7-enoyl-sn-glycerol 3-phosphate | cytosol | 3.6.1.26 | EC2720900_RS03685 or WP_000708997.1 | -
Phosphatidylglycerol synthase (n-C14:1) | CDP-1,2-ditetradec-7-enoylglycerol + Glycerol 3-phosphate -> CMP + H+ + Phosphatidylglycerophosphate (ditetradec-7-enoyl, n-C14:1) | cytosol | 2.7.8.5 | EC2720900_RS16635 or WP_001160187.1 or EC2720900_RS14175 | -
phosphatidylglycerol phosphate phosphatase (n-C14:1) | H2O + Phosphatidylglycerophosphate (ditetradec-7-enoyl, n-C14:1) -> Phosphatidylglycerol (ditetradec-7-enoyl, n-C14:1) + phosphate | cytosol | 3.1.3.27 | (EC2720900_RS21820 or WP_000154044.1) or (WP_001256538.1 or EC2720900_RS17350) | -
Phosphatidylserine syntase (n-C14:1) | CDP-1,2-ditetradec-7-enoylglycerol + L-serine -> CMP + H+ + phosphatidylserine (ditetradec-7-enoyl, n-C14:1) | cytosol | 2.7.8.8 | EC2720900_RS10765 | -
Phosphatidylserine decarboxylase (n-C14:1) | H+ + phosphatidylserine (ditetradec-7-enoyl, n-C14:1) -> CO2 + phosphatidylethanolamine (ditetradec-7-enoyl, n-C14:1) | cytosol | 4.1.1.65 | EC2720900_RS02335 | -
Lysophospholipase L1 (2-acylglycerophosphotidate, n-C14:1) | 1-tetradec-7-enoyl-sn-glycerol 3-phosphate + H2O -> Glycerol 3-phosphate + H+ + tetradecenoate (n-C14:1) | cytosol | 3.1.1.5 | WP_000487654.1 or EC2720900_RS04165 | -
glycerol-3-phosphate acyltransferase (C16:0) | Glycerol 3-phosphate + Palmitoyl-ACP (n-C16:0ACP) -> 1-hexadecanoyl-sn-glycerol 3-phosphate + acyl carrier protein | cytosol | 2.3.1.15 | (EC2720900_RS03000 or WP_001272796.1) or (EC2720900_RS18340 and EC2720900_RS08215) | -
palmitoyl-1-acylglycerol-3-phosphate O-acyltransferase | 1-hexadecanoyl-sn-glycerol 3-phosphate + Palmitoyl-CoA (n-C16:0CoA) -> CoA + 1,2-dihexadecanoyl-sn-glycerol 3-phosphate | cytosol | 2.3.1.51 | WP_000965712.1 or EC2720900_RS08385 | -
CDP-diacylglycerol synthetase (n-C16:0) | CTP + H+ + 1,2-dihexadecanoyl-sn-glycerol 3-phosphate -> CDP-1,2-dihexadecanoylglycerol + Diphosphate | cytosol | 2.7.7.41 | WP_000922446.1 or EC2720900_RS23405 or EC2720900_RS16630 | -
CDP-Diacylglycerol pyrophostatase (n-C16:0) | CDP-1,2-dihexadecanoylglycerol + H2O -> CMP + 2 H+ + 1,2-dihexadecanoyl-sn-glycerol 3-phosphate | cytosol | 3.6.1.26 | WP_000708997.1 or EC2720900_RS03685 | -
Phosphatidylglycerol synthase (n-C16:0) | CDP-1,2-dihexadecanoylglycerol + Glycerol 3-phosphate -> CMP + H+ + Phosphatidylglycerophosphate (dihexadecanoyl, n-C16:0) | cytosol | 2.7.8.5 | EC2720900_RS14175 or WP_001160187.1 or EC2720900_RS16635 | -
phosphatidylglycerol phosphate phosphatase (n-C16:0) | H2O + Phosphatidylglycerophosphate (dihexadecanoyl, n-C16:0) -> Phosphatidylglycerol (dihexadecanoyl, n-C16:0) + phosphate | cytosol | 3.1.3.27 | (WP_000154044.1 or EC2720900_RS21820) or (EC2720900_RS17350 or WP_001256538.1) | -
Phosphatidylserine syntase (n-C16:0) | CDP-1,2-dihexadecanoylglycerol + L-serine -> CMP + H+ + phosphatidylserine (dihexadecanoyl, n-C16:0) | cytosol | 2.7.8.8 | EC2720900_RS10765 | -
Phosphatidylserine decarboxylase (n-C16:0) | H+ + phosphatidylserine (dihexadecanoyl, n-C16:0) -> CO2 + phosphatidylethanolamine (dihexadecanoyl, n-C16:0) | cytosol | 4.1.1.65 | EC2720900_RS02335 | -
1-hexadecanoyl-sn-glycerol 3-phosphate O-acyltransferase (n-C16:0) | 1-hexadecanoyl-sn-glycerol 3-phosphate + Palmitoyl-ACP (n-C16:0ACP) -> acyl carrier protein + 1,2-dihexadecanoyl-sn-glycerol 3-phosphate | cytosol | 2.3.1.51 | EC2720900_RS08385 or WP_000965712.1 | -
Lysophospholipase L1 (2-acylglycerophosphotidate, n-C16:0) | 1-hexadecanoyl-sn-glycerol 3-phosphate + H2O -> Glycerol 3-phosphate + H+ + Hexadecanoate (n-C16:0) | cytosol | 3.1.1.5 | EC2720900_RS04165 or WP_000487654.1 | -
glycerol-3-phosphate acyltransferase (C16:1) | Glycerol 3-phosphate + cis-hexadec-9-enoyl-[acyl-carrier protein] (n-C16:1) -> 1-hexadec-9-enoyl-sn-glycerol 3-phosphate + acyl carrier protein | cytosol | 2.3.1.15 | (EC2720900_RS03000 or WP_001272796.1) or (EC2720900_RS08215 and EC2720900_RS18340) | -
1-hexadec-7-enoyl-sn-glycerol 3-phosphate O-acyltransferase (n-C16:1) | 1-hexadec-9-enoyl-sn-glycerol 3-phosphate + cis-hexadec-9-enoyl-[acyl-carrier protein] (n-C16:1) -> acyl carrier protein + 1,2-dihexadec-9-enoyl-sn-glycerol 3-phosphate | cytosol | 2.3.1.51 | EC2720900_RS08385 or WP_000965712.1 | -
CDP-diacylglycerol synthetase (n-C16:1) | CTP + H+ + 1,2-dihexadec-9-enoyl-sn-glycerol 3-phosphate -> CDP-1,2-dihexadec-9-enoylglycerol + Diphosphate | cytosol | 2.7.7.41 | WP_000922446.1 or EC2720900_RS16630 or EC2720900_RS23405 | -
CDP-Diacylglycerol pyrophostatase (n-C16:1) | CDP-1,2-dihexadec-9-enoylglycerol + H2O -> CMP + 2 H+ + 1,2-dihexadec-9-enoyl-sn-glycerol 3-phosphate | cytosol | 3.6.1.26 | WP_000708997.1 or EC2720900_RS03685 | -
Phosphatidylglycerol synthase (n-C16:1) | CDP-1,2-dihexadec-9-enoylglycerol + Glycerol 3-phosphate -> CMP + H+ + Phosphatidylglycerophosphate (dihexadec-9-enoyl, n-C16:1) | cytosol | 2.7.8.5 | EC2720900_RS14175 or WP_001160187.1 or EC2720900_RS16635 | -
phosphatidylglycerol phosphate phosphatase (n-C16:1) | H2O + Phosphatidylglycerophosphate (dihexadec-9-enoyl, n-C16:1) -> Phosphatidylglycerol (dihexadec-9-enoyl, n-C16:1) + phosphate | cytosol | 3.1.3.27 | (EC2720900_RS21820 or WP_000154044.1) or (WP_001256538.1 or EC2720900_RS17350) | -
Phosphatidylserine syntase (n-C16:1) | CDP-1,2-dihexadec-9-enoylglycerol + L-serine -> CMP + H+ + phosphatidylserine (dihexadec-9-enoyl, n-C16:1) | cytosol | 2.7.8.8 | EC2720900_RS10765 | -
Phosphatidylserine decarboxylase (n-C16:1) | H+ + phosphatidylserine (dihexadec-9-enoyl, n-C16:1) -> CO2 + phosphatidylethanolamine (dihexadec-9enoyl, n-C16:1) | cytosol | 4.1.1.65 | EC2720900_RS02335 | -
Lysophospholipase L1 (2-acylglycerophosphotidate, n-C16:1) | 1-hexadec-9-enoyl-sn-glycerol 3-phosphate + H2O -> Glycerol 3-phosphate + H+ + Hexadecenoate (n-C16:1) | cytosol | 3.1.1.5 | EC2720900_RS04165 or WP_000487654.1 | -
glycerol-3-phosphate acyltransferase (C18:0) | Glycerol 3-phosphate + Octadecanoyl-ACP (n-C18:0ACP) -> 1-octadecanoyl-sn-glycerol 3-phosphate + acyl carrier protein | cytosol | 2.3.1.15 | (EC2720900_RS03000 or WP_001272796.1) or (EC2720900_RS18340 and EC2720900_RS08215) | -
stearoyl-1-acylglycerol-3-phosphate O-acyltransferase | 1-octadecanoyl-sn-glycerol 3-phosphate + Stearoyl-CoA (n-C18:0CoA) -> CoA + 1,2-dioctadecanoyl-sn-glycerol 3-phosphate | cytosol | 2.3.1.51 | WP_000965712.1 or EC2720900_RS08385 | -
CDP-diacylglycerol synthetase (n-C18:0) | CTP + H+ + 1,2-dioctadecanoyl-sn-glycerol 3-phosphate -> CDP-1,2-dioctadecanoylglycerol + Diphosphate | cytosol | 2.7.7.41 | WP_000922446.1 or EC2720900_RS16630 or EC2720900_RS23405 | -
CDP-Diacylglycerol pyrophostatase (n-C18:0) | CDP-1,2-dioctadecanoylglycerol + H2O -> CMP + 2 H+ + 1,2-dioctadecanoyl-sn-glycerol 3-phosphate | cytosol | 3.6.1.26 | WP_000708997.1 or EC2720900_RS03685 | -
Phosphatidylglycerol synthase (n-C18:0) | CDP-1,2-dioctadecanoylglycerol + Glycerol 3-phosphate -> CMP + H+ + Phosphatidylglycerophosphate (dioctadecanoyl, n-C18:0) | cytosol | 2.7.8.5 | WP_001160187.1 or EC2720900_RS16635 or EC2720900_RS14175 | -
phosphatidylglycerol phosphate phosphatase (n-C18:0) | H2O + Phosphatidylglycerophosphate (dioctadecanoyl, n-C18:0) -> Phosphatidylglycerol (dioctadecanoyl, n-C18:0) + phosphate | cytosol | 3.1.3.27 | (WP_000154044.1 or EC2720900_RS21820) or (EC2720900_RS17350 or WP_001256538.1) | -
Phosphatidylserine syntase (n-C18:0) | CDP-1,2-dioctadecanoylglycerol + L-serine -> CMP + H+ + phosphatidylserine (dioctadecanoyl, n-C18:0) | cytosol | 2.7.8.8 | EC2720900_RS10765 | -
Phosphatidylserine decarboxylase (n-C18:0) | H+ + phosphatidylserine (dioctadecanoyl, n-C18:0) -> CO2 + phosphatidylethanolamine (dioctadecanoyl, n-C18:0) | cytosol | 4.1.1.65 | EC2720900_RS02335 | -
1-octadecanoyl-sn-glycerol 3-phosphate O-acyltransferase (n-C18:0) | 1-octadecanoyl-sn-glycerol 3-phosphate + Octadecanoyl-ACP (n-C18:0ACP) -> acyl carrier protein + 1,2-dioctadecanoyl-sn-glycerol 3-phosphate | cytosol | 2.3.1.51 | WP_000965712.1 or EC2720900_RS08385 | -
Lysophospholipase L1 (2-acylglycerophosphotidate, n-C18:0) | 1-octadecanoyl-sn-glycerol 3-phosphate + H2O -> Glycerol 3-phosphate + H+ + octadecanoate (n-C18:0) | cytosol | 3.1.1.5 | WP_000487654.1 or EC2720900_RS04165 | -
glycerol-3-phosphate acyltransferase (C18:1) | Glycerol 3-phosphate + cis-octadec-11-enoyl-[acyl-carrier protein] (n-C18:1) -> 1-octadec-11-enoyl-sn-glycerol 3-phosphate + acyl carrier protein | cytosol | 2.3.1.15 | (EC2720900_RS03000 or WP_001272796.1) or (EC2720900_RS18340 and EC2720900_RS08215) | -
1-octadec-7-enoyl-sn-glycerol 3-phosphate O-acyltransferase (n-C18:1) | 1-octadec-11-enoyl-sn-glycerol 3-phosphate + cis-octadec-11-enoyl-[acyl-carrier protein] (n-C18:1) -> acyl carrier protein + 1,2-dioctadec-11-enoyl-sn-glycerol 3-phosphate | cytosol | 2.3.1.51 | EC2720900_RS08385 or WP_000965712.1 | -
CDP-diacylglycerol synthetase (n-C18:1) | CTP + H+ + 1,2-dioctadec-11-enoyl-sn-glycerol 3-phosphate -> CDP-1,2-dioctadec-11-enoylglycerol + Diphosphate | cytosol | 2.7.7.41 | EC2720900_RS16630 or EC2720900_RS23405 or WP_000922446.1 | -
CDP-Diacylglycerol pyrophostatase (n-C18:1) | CDP-1,2-dioctadec-11-enoylglycerol + H2O -> CMP + 2 H+ + 1,2-dioctadec-11-enoyl-sn-glycerol 3-phosphate | cytosol | 3.6.1.26 | WP_000708997.1 or EC2720900_RS03685 | -
Phosphatidylglycerol synthase (n-C18:1) | CDP-1,2-dioctadec-11-enoylglycerol + Glycerol 3-phosphate -> CMP + H+ + Phosphatidylglycerophosphate (dioctadec-11-enoyl, n-C18:1) | cytosol | 2.7.8.5 | EC2720900_RS14175 or EC2720900_RS16635 or WP_001160187.1 | -
phosphatidylglycerol phosphate phosphatase (n-C18:1) | H2O + Phosphatidylglycerophosphate (dioctadec-11-enoyl, n-C18:1) -> Phosphatidylglycerol (dioctadec-11-enoyl, n-C18:1) + phosphate | cytosol | 3.1.3.27 | (WP_000154044.1 or EC2720900_RS21820) or (EC2720900_RS17350 or WP_001256538.1) | -
Phosphatidylserine syntase (n-C18:1) | CDP-1,2-dioctadec-11-enoylglycerol + L-serine -> CMP + H+ + phosphatidylserine (dioctadec-11-enoyl, n-C18:1) | cytosol | 2.7.8.8 | EC2720900_RS10765 | -
Phosphatidylserine decarboxylase (n-C18:1) | H+ + phosphatidylserine (dioctadec-11-enoyl, n-C18:1) -> CO2 + phosphatidylethanolamine (dioctadec-11-enoyl, n-C18:1) | cytosol | 4.1.1.65 | EC2720900_RS02335 | -
Lysophospholipase L1 (2-acylglycerophosphotidate, n-C18:1) | 1-octadec-11-enoyl-sn-glycerol 3-phosphate + H2O -> Glycerol 3-phosphate + H+ + octadecenoate (n-C18:1) | cytosol | 3.1.1.5 | WP_000487654.1 or EC2720900_RS04165 | -
anteisopentadecanoyl-glycerol-3-phosphate O-acyltransferase | fa4coa,Anteiso-C15:0 CoA Anteisopentadecanoyl-CoA + Glycerol 3-phosphate + H+ -> 1-anteisopentadecanoyl-sn-glycerol 3-phosphate (12-methyl-tetradecanoyl, anteiso-C15) + CoA | cytosol | 2.3.1.15 | (WP_001272796.1 or EC2720900_RS03000) or (EC2720900_RS08215 and EC2720900_RS18340) | -
anteisopentadecanoyl-1-acylglycerol-3-phosphate O-acyltransferase | 1-anteisopentadecanoyl-sn-glycerol 3-phosphate (12-methyl-tetradecanoyl, anteiso-C15) + fa4coa,Anteiso-C15:0 CoA Anteisopentadecanoyl-CoA -> CoA + H+ + 1,2-dianteisopentadecanoyl-sn-glycerol 3-phosphate (12-methyl-tetradecanoyl, anteiso-C15) | cytosol | 2.3.1.51 | WP_000965712.1 or EC2720900_RS08385 | -
anteisopentadecanoyl-phosphatidate cytidylyltransferase | CTP + H+ + 1,2-dianteisopentadecanoyl-sn-glycerol 3-phosphate (12-methyl-tetradecanoyl, anteiso-C15) -> CDP-1,2-dianteisopentadecanoylglycerol (12-methyl-tetradecanoyl, anteiso-C15) + Diphosphate | cytosol | 2.7.7.41 | WP_000922446.1 or EC2720900_RS23405 or EC2720900_RS16630 | -
anteisopentadecanoyl-CDPdiacylglycerolsn-glycerol-3-phosphate 3-phosphatidyltransferase | CDP-1,2-dianteisopentadecanoylglycerol (12-methyl-tetradecanoyl, anteiso-C15) + Glycerol 3-phosphate -> CMP + H+ + Phosphatidylglycerophosphate (12-methyl-tetradecanoyl, anteiso-C15) | cytosol | 2.7.8.5 | WP_001160187.1 or EC2720900_RS16635 or EC2720900_RS14175 | -
anteisopentadecanoyl-Phosphatidylglycerophosphate phosphohydrolase | H2O + Phosphatidylglycerophosphate (12-methyl-tetradecanoyl, anteiso-C15) -> Phosphatidylglycerol (12-methyl-tetradecanoyl, anteiso-C15) + phosphate | cytosol | 3.1.3.27 | (EC2720900_RS21820 or WP_000154044.1) or (EC2720900_RS17350 or WP_001256538.1) | -
anteisopentadecanoyl-CDPdiacylglycerol-serine O-phosphatidyltransferase | CDP-1,2-dianteisopentadecanoylglycerol (12-methyl-tetradecanoyl, anteiso-C15) + L-serine -> CMP + H+ + Phosphatidylserine (12-methyl-tetradecanoyl, anteiso-C15) | cytosol | 2.7.8.8 | EC2720900_RS10765 | -
anteisopentadecanoyl-phosphatidylserine decarboxylase | H+ + Phosphatidylserine (12-methyl-tetradecanoyl, anteiso-C15) -> CO2 + Phosphatidylethanolamine (12-methyl-tetradecanoyl, anteiso-C15) | cytosol | 4.1.1.65 | EC2720900_RS02335 | -
anteisoheptadecanoyl-glycerol-3-phosphate O-acyltransferase | fa12coa,Anteiso-C17:0 CoA Anteisoheptadecanoyl-CoA + Glycerol 3-phosphate -> 1-anteisoheptadecanoyl-sn-glycerol 3-phosphate (14-methyl-hexadecanoyl, anteiso-C17) + CoA | cytosol | 2.3.1.15 | (WP_001272796.1 or EC2720900_RS03000) or (EC2720900_RS08215 and EC2720900_RS18340) | -
anteisoheptadecanoyl-1-acylglycerol-3-phosphate O-acyltransferase | 1-anteisoheptadecanoyl-sn-glycerol 3-phosphate (14-methyl-hexadecanoyl, anteiso-C17) + fa12coa,Anteiso-C17:0 CoA Anteisoheptadecanoyl-CoA -> CoA + 1,2-dianteisoheptadecanoyl-sn-glycerol 3-phosphate (14-methyl-hexadecanoyl, anteiso-C17) | cytosol | 2.3.1.51 | EC2720900_RS08385 or WP_000965712.1 | -
anteisoheptadecanoyl-phosphatidate cytidylyltransferase | CTP + H+ + 1,2-dianteisoheptadecanoyl-sn-glycerol 3-phosphate (14-methyl-hexadecanoyl, anteiso-C17) -> CDP-1,2-dianteisoheptadecanoylglycerol (14-methyl-hexadecanoyl, anteiso-C17) + Diphosphate | cytosol | 2.7.7.41 | WP_000922446.1 or EC2720900_RS23405 or EC2720900_RS16630 | -
anteisoheptadecanoyl-CDPdiacylglycerolsn-glycerol-3-phosphate 3-phosphatidyltransferase | CDP-1,2-dianteisoheptadecanoylglycerol (14-methyl-hexadecanoyl, anteiso-C17) + Glycerol 3-phosphate -> CMP + H+ + Phosphatidylglycerophosphate (14-methyl-hexadecanoyl, anteiso-C17) | cytosol | 2.7.8.5 | EC2720900_RS16635 or WP_001160187.1 or EC2720900_RS14175 | -
anteisoheptadecanoyl-Phosphatidylglycerophosphate phosphohydrolase | H2O + Phosphatidylglycerophosphate (14-methyl-hexadecanoyl, anteiso-C17) -> Phosphatidylglycerol (14-methyl-hexadecanoyl, anteiso-C17) + phosphate | cytosol | 3.1.3.27 | (EC2720900_RS21820 or WP_000154044.1) or (EC2720900_RS17350 or WP_001256538.1) | -
anteisoheptadecanoyl-CDPdiacylglycerol-serine O-phosphatidyltransferase | CDP-1,2-dianteisoheptadecanoylglycerol (14-methyl-hexadecanoyl, anteiso-C17) + L-serine -> CMP + H+ + Phosphatidylserine (14-methyl-hexadecanoyl, anteiso-C17) | cytosol | 2.7.8.8 | EC2720900_RS10765 | -